Betaproteobacteria_bacterium (AuReMe/HoloInteract): UDP-N-acetyl-D-glucosamine biosynthesis II
Organism: Betaproteobacteria bacterium
3 reactions and 3 genes.

1. bifunctional UDP-N-acetylglucosamine diphosphorylase/glucosamine-1-phosphate N-acetyltransferase GlmU (NAG1P-URIDYLTRANS-RXN)
   UTP + N-acetyl-α-D-glucosamine 1-phosphate + H+ => UDP-N-acetyl-α-D-glucosamine + diphosphate  (cytosol)
   Genes: IPN24_10550

2. glucose-6-phosphate isomerase (PGLUCISOM-RXN)
   α-D-glucose 6-phosphate <=> β-D-fructofuranose 6-phosphate  (cytosol)
   Genes: IPN24_09600

3. glutamine--fructose-6-phosphate transaminase (isomerizing) (L-GLN-FRUCT-6-P-AMINOTRANS-RXN)
   β-D-fructofuranose 6-phosphate + L-glutamine <=> D-glucosamine 6-phosphate + L-glutamate  (cytosol)
   Genes: IPN24_10555